# 2-Oxocarboxylic acid metabolism - Thiomicrospira aerophila
KEGG pathway tao01210
Organism: Thiomicrospira aerophila (Prokaryotes > Bacteria > other Gammaproteobacteria > Thiomicrospira)
Projected from a reference pathway through KEGG orthologs, so not all of it need apply to this organism.
Class: Pathway map

2-Oxocarboxylic acids, also called 2-oxo acids and alpha-keto acids, are the most elementary set of metabolites that includes pyruvate (2-oxopropanoate), 2-oxobutanoate, oxaloacetate (2-oxosuccinate) and 2-oxoglutarate. This diagram illustrates the architecture of chain extension and modification reaction modules for 2-oxocarboxylic acids. The chain extension module RM001 is a tricarboxylic pathway where acetyl-CoA derived carbon is used to extend the chain length by one. The chain modification modules RM002 (including RM032) and RM033, together with a reductive amination step (RC00006 or RC00036), generate basic and branched-chain amino acids, respectively. The modification module RM030 is used in the biosynthesis of glucosinolates, a class of plant secondary metabolites, for conversion to oxime followed by addition of thio-glucose moiety. Furthermore, the chain extension from 2-oxoadipate to 2-oxosuberate is followed by coenzyme B biosynthesis in methonogenic archaea.

## Valine/isoleucine biosynthesis, pyruvate => valine / 2-oxobutanoate => isoleucine (module M00019, complete in this genome)
1. Pyruvate => (S)-2-Acetolactate. (S)-2-Acetolactate + CO2 <=> 2 Pyruvate (R00226, EC 2.2.1.6). Catalysed by acetolactate synthase I/II/III large subunit: THIAE_01430, THIAE_02980, THIAE_10520; acetolactate synthase I/III small subunit: THIAE_01435.
2. (S)-2-Acetolactate <=> 3-Hydroxy-3-methyl-2-oxobutanoic acid (R05071, EC 1.1.1.86). Catalysed by ketol-acid reductoisomerase: THIAE_01440.
3. 3-Hydroxy-3-methyl-2-oxobutanoic acid => (R)-2,3-Dihydroxy-3-methylbutanoate. (R)-2,3-Dihydroxy-3-methylbutanoate + NADP+ <=> 3-Hydroxy-3-methyl-2-oxobutanoic acid + NADPH + H+ (R04440, EC 1.1.1.86). Catalysed by ketol-acid reductoisomerase: THIAE_01440.
Alternative to steps 2-3: (S)-2-Acetolactate => (R)-2,3-Dihydroxy-3-methylbutanoate. (R)-2,3-Dihydroxy-3-methylbutanoate + NADP+ <=> (S)-2-Acetolactate + NADPH + H+ (R04439, EC 1.1.1.86). Catalysed by ketol-acid reductoisomerase: THIAE_01440.
4. (R)-2,3-Dihydroxy-3-methylbutanoate => 3-Methyl-2-oxobutanoic acid. (R)-2,3-Dihydroxy-3-methylbutanoate <=> 3-Methyl-2-oxobutanoic acid + H2O (R04441, EC 4.2.1.9). Catalysed by dihydroxy-acid dehydratase: THIAE_01255.
5. 3-Methyl-2-oxobutanoic acid <=> L-Valine. L-Valine + 2-Oxoglutarate <=> 3-Methyl-2-oxobutanoic acid + L-Glutamate (R01214, EC 2.6.1.42). Catalysed by branched-chain amino acid aminotransferase: THIAE_08300.
6. New starting compound: 2-Oxobutanoate => (S)-2-Aceto-2-hydroxybutanoate. Pyruvate + 2-Oxobutanoate <=> (S)-2-Aceto-2-hydroxybutanoate + CO2 (R08648, EC 2.2.1.6). Catalysed by acetolactate synthase I/II/III large subunit: THIAE_01430, THIAE_02980, THIAE_10520; acetolactate synthase I/III small subunit: THIAE_01435.
7. (S)-2-Aceto-2-hydroxybutanoate <=> (R)-3-Hydroxy-3-methyl-2-oxopentanoate (R05069, EC 1.1.1.86). Catalysed by ketol-acid reductoisomerase: THIAE_01440.
8. (R)-3-Hydroxy-3-methyl-2-oxopentanoate => (R)-2,3-Dihydroxy-3-methylpentanoate. (R)-2,3-Dihydroxy-3-methylpentanoate + NADP+ <=> (R)-3-Hydroxy-3-methyl-2-oxopentanoate + NADPH + H+ (R05068, EC 1.1.1.86). Catalysed by ketol-acid reductoisomerase: THIAE_01440.
9. (R)-2,3-Dihydroxy-3-methylpentanoate => (S)-3-Methyl-2-oxopentanoic acid. (R)-2,3-Dihydroxy-3-methylpentanoate <=> (S)-3-Methyl-2-oxopentanoic acid + H2O (R05070, EC 4.2.1.9). Catalysed by dihydroxy-acid dehydratase: THIAE_01255.
10. (S)-3-Methyl-2-oxopentanoic acid <=> L-Isoleucine. L-Isoleucine + 2-Oxoglutarate <=> (S)-3-Methyl-2-oxopentanoic acid + L-Glutamate (R02199, EC 2.6.1.42). Catalysed by branched-chain amino acid aminotransferase: THIAE_08300.

## Citrate cycle, first carbon oxidation, oxaloacetate => 2-oxoglutarate (module M00010, complete in this genome)
1. Oxaloacetate + Acetyl-CoA => Citrate. Citrate + CoA <=> Acetyl-CoA + H2O + Oxaloacetate (R00351, EC 2.3.3.1, 2.3.3.5). Catalysed by citrate synthase: THIAE_01070.
2. Citrate => Isocitrate. Citrate <=> cis-Aconitate + H2O (R01325, EC 4.2.1.3). Catalysed by aconitate hydratase 2 / 2-methylisocitrate dehydratase: THIAE_05675. Then: Isocitrate <=> cis-Aconitate + H2O (R01900, EC 4.2.1.3). Catalysed by aconitate hydratase 2 / 2-methylisocitrate dehydratase: THIAE_05675. Alternatively: Citrate <=> Isocitrate (R01324, EC 4.2.1.3). Catalysed by aconitate hydratase 2 / 2-methylisocitrate dehydratase: THIAE_05675.
3. Isocitrate => 2-Oxoglutarate. Isocitrate + NADP+ <=> Oxalosuccinate + NADPH + H+ (R01899, EC 1.1.1.42). Catalysed by isocitrate dehydrogenase: THIAE_00370. Then: Oxalosuccinate <=> 2-Oxoglutarate + CO2 (R00268, EC 1.1.1.42). Catalysed by isocitrate dehydrogenase: THIAE_00370. Alternatively: Isocitrate + NADP+ <=> 2-Oxoglutarate + CO2 + NADPH + H+ (R00267, EC 1.1.1.42). Catalysed by isocitrate dehydrogenase: THIAE_00370.

## Ornithine biosynthesis, glutamate => ornithine (module M00028, complete in this genome)
1. L-Glutamate => N-Acetyl-L-glutamate. Acetyl-CoA + L-Glutamate <=> CoA + N-Acetyl-L-glutamate (R00259, EC 2.3.1.1). Catalysed by glutamate N-acetyltransferase / amino-acid N-acetyltransferase: argJ (THIAE_01215); amino-acid N-acetyltransferase: THIAE_01250.
2. N-Acetyl-L-glutamate => N-Acetyl-L-glutamate 5-phosphate. ATP + N-Acetyl-L-glutamate <=> ADP + N-Acetyl-L-glutamate 5-phosphate (R02649, EC 2.7.2.8). Catalysed by acetylglutamate kinase: THIAE_01600.
3. N-Acetyl-L-glutamate 5-phosphate => N-Acetyl-L-glutamate 5-semialdehyde. N-Acetyl-L-glutamate 5-semialdehyde + Orthophosphate + NADP+ <=> N-Acetyl-L-glutamate 5-phosphate + NADPH + H+ (R03443, EC 1.2.1.38). Catalysed by N-acetyl-gamma-glutamyl-phosphate reductase: argC (THIAE_01060).
4. N-Acetyl-L-glutamate 5-semialdehyde => N-Acetylornithine. N-Acetylornithine + 2-Oxoglutarate <=> N-Acetyl-L-glutamate 5-semialdehyde + L-Glutamate (R02283, EC 2.6.1.11). Catalysed by acetylornithine/N-succinyldiaminopimelate aminotransferase: THIAE_08305.
5. N-Acetylornithine => L-Ornithine. N-Acetylornithine + L-Glutamate <=> L-Ornithine + N-Acetyl-L-glutamate (R02282, EC 2.3.1.35). Catalysed by glutamate N-acetyltransferase / amino-acid N-acetyltransferase: argJ.

## Leucine biosynthesis, 2-oxoisovalerate => 2-oxoisocaproate (module M00432, complete in this genome)
1. 3-Methyl-2-oxobutanoic acid + Acetyl-CoA => alpha-Isopropylmalate. alpha-Isopropylmalate + CoA <=> Acetyl-CoA + 3-Methyl-2-oxobutanoic acid + H2O (R01213, EC 2.3.3.13). Catalysed by 2-isopropylmalate synthase: THIAE_01315.
2. alpha-Isopropylmalate => (2R,3S)-3-Isopropylmalate. alpha-Isopropylmalate <=> 2-Isopropylmaleate + H2O (R03968, EC 4.2.1.33). Catalysed by 3-isopropylmalate/(R)-2-methylmalate dehydratase large subunit: THIAE_06480; 3-isopropylmalate/(R)-2-methylmalate dehydratase small subunit: THIAE_06475. Then: (2R,3S)-3-Isopropylmalate <=> 2-Isopropylmaleate + H2O (R04001, EC 4.2.1.33). Catalysed by 3-isopropylmalate/(R)-2-methylmalate dehydratase large subunit: THIAE_06480; 3-isopropylmalate/(R)-2-methylmalate dehydratase small subunit: THIAE_06475.
3. (2R,3S)-3-Isopropylmalate => 4-Methyl-2-oxopentanoate. (2R,3S)-3-Isopropylmalate + NAD+ <=> (2S)-2-Isopropyl-3-oxosuccinate + NADH + H+ (R04426, EC 1.1.1.85). Catalysed by 3-isopropylmalate dehydrogenase: THIAE_06470. Then: 4-Methyl-2-oxopentanoate + CO2 <=> (2S)-2-Isopropyl-3-oxosuccinate (R01652). Non-enzymatic.

## Ectoine biosynthesis, aspartate => ectoine (module M00033, complete in this genome)
1. L-Aspartate => 4-Phospho-L-aspartate. ATP + L-Aspartate <=> ADP + 4-Phospho-L-aspartate (R00480, EC 2.7.2.4). Catalysed by aspartate kinase: THIAE_07420.
2. 4-Phospho-L-aspartate => L-Aspartate 4-semialdehyde. L-Aspartate 4-semialdehyde + Orthophosphate + NADP+ <=> 4-Phospho-L-aspartate + NADPH + H+ (R02291, EC 1.2.1.11). Catalysed by aspartate-semialdehyde dehydrogenase: THIAE_06455.
3. L-Aspartate 4-semialdehyde => L-2,4-Diaminobutanoate. L-Glutamate + L-Aspartate 4-semialdehyde <=> 2-Oxoglutarate + L-2,4-Diaminobutanoate (R06977, EC 2.6.1.76). Catalysed by diaminobutyrate-2-oxoglutarate transaminase: THIAE_06515.
4. L-2,4-Diaminobutanoate => N(gamma)-Acetyldiaminobutyrate. L-2,4-Diaminobutanoate + Acetyl-CoA <=> N(gamma)-Acetyldiaminobutyrate + CoA (R06978, EC 2.3.1.178). Catalysed by L-2,4-diaminobutyric acid acetyltransferase: THIAE_06520.
5. N(gamma)-Acetyldiaminobutyrate => Ectoine. N(gamma)-Acetyldiaminobutyrate <=> H2O + Ectoine (R06979, EC 4.2.1.108). Catalysed by L-ectoine synthase: ectC (THIAE_06510).

## Isoleucine biosynthesis, pyruvate => 2-oxobutanoate (module M00535, partly present)
1. Pyruvate => (R)-2-Methylmalate. Reaction R07399. No gene is listed for this step.
2. (R)-2-Methylmalate => 2-Methylmaleate. (R)-2-Methylmalate <=> 2-Methylmaleate + H2O (R03896, EC 4.2.1.35). Catalysed by 3-isopropylmalate/(R)-2-methylmalate dehydratase large subunit: THIAE_06480; 3-isopropylmalate/(R)-2-methylmalate dehydratase small subunit: THIAE_06475.
3. 2-Methylmaleate => D-erythro-3-Methylmalate. 2-Methylmaleate + H2O <=> D-erythro-3-Methylmalate (R03898, EC 4.2.1.35). Catalysed by 3-isopropylmalate/(R)-2-methylmalate dehydratase large subunit: THIAE_06480; 3-isopropylmalate/(R)-2-methylmalate dehydratase small subunit: THIAE_06475.
4. D-erythro-3-Methylmalate => 2-Oxobutanoate. 2-Oxobutanoate + CO2 + NADH + H+ <=> D-erythro-3-Methylmalate + NAD+ (R00994, EC 1.1.1.85). Catalysed by 3-isopropylmalate dehydrogenase: THIAE_06470.

## Further reactions
Links 2-Oxoglutarate + L-Phenylalanine and L-Glutamate + Phenylpyruvate. L-Phenylalanine + 2-Oxoglutarate <=> Phenylpyruvate + L-Glutamate (R00694, EC 2.6.1.1). Catalysed by aspartate aminotransferase: THIAE_09190.
Links 2-Oxoglutarate + L-Tyrosine and L-Glutamate + 3-(4-Hydroxyphenyl)pyruvate. L-Tyrosine + 2-Oxoglutarate <=> 3-(4-Hydroxyphenyl)pyruvate + L-Glutamate (R00734, EC 2.6.1.1). Catalysed by aspartate aminotransferase: THIAE_09190.
2-Oxoglutarate => Succinyl-CoA. 2-Oxoglutarate + CoA + NAD+ <=> Succinyl-CoA + CO2 + NADH + H+ (R08549, EC 1.2.1.105). Catalysed by dihydrolipoyl dehydrogenase: THIAE_02515, THIAE_05490.
2-Oxoadipate => Glutaryl-CoA. 2-Oxoadipate + CoA + NAD+ <=> Glutaryl-CoA + CO2 + NADH + H+ (R01933, EC 1.2.1.-). Catalysed by dihydrolipoyl dehydrogenase: THIAE_02515, THIAE_05490.
Pyruvate => Acetyl-CoA. Pyruvate + CoA + NAD+ <=> Acetyl-CoA + CO2 + NADH + H+ (R00209, EC 1.2.1.104). Catalysed by pyruvate dehydrogenase E1 component: aceE (THIAE_05500); dihydrolipoyl dehydrogenase: THIAE_02515, THIAE_05490; pyruvate dehydrogenase E2 component (dihydrolipoyllysine-residue acetyltransferase): THIAE_05495.
3-Methyl-2-oxobutanoic acid => 2-Methylpropanoyl-CoA. 3-Methyl-2-oxobutanoic acid + CoA + NAD+ <=> 2-Methylpropanoyl-CoA + CO2 + NADH + H+ (R01210, EC 1.2.1.25). Catalysed by dihydrolipoyl dehydrogenase: THIAE_02515, THIAE_05490.
2-Oxobutanoate <=> (S)-2-Aminobutanoate. (S)-2-Aminobutanoate + 2-Oxoglutarate <=> 2-Oxobutanoate + L-Glutamate (R10991, EC 2.6.1.42). Catalysed by branched-chain amino acid aminotransferase: THIAE_08300.
(S)-3-Methyl-2-oxopentanoic acid => (S)-2-Methylbutanoyl-CoA. (S)-3-Methyl-2-oxopentanoic acid + CoA + NAD+ <=> (S)-2-Methylbutanoyl-CoA + CO2 + NADH + H+ (R03171, EC 1.2.1.25). Catalysed by dihydrolipoyl dehydrogenase: THIAE_02515, THIAE_05490.
Oxaloacetate <=> L-Aspartate. L-Aspartate + 2-Oxoglutarate <=> Oxaloacetate + L-Glutamate (R00355, EC 2.6.1.1). Catalysed by aspartate aminotransferase: THIAE_09190.
alpha-Isopropylmalate => (2R,3S)-3-Isopropylmalate. (2R,3S)-3-Isopropylmalate <=> alpha-Isopropylmalate (R10170, EC 4.2.1.33). Catalysed by 3-isopropylmalate/(R)-2-methylmalate dehydratase large subunit: THIAE_06480; 3-isopropylmalate/(R)-2-methylmalate dehydratase small subunit: THIAE_06475.
(2R,3S)-3-Isopropylmalate => 4-Methyl-2-oxopentanoate. (2R,3S)-3-Isopropylmalate + NAD+ <=> 4-Methyl-2-oxopentanoate + CO2 + NADH + H+ (R10052, EC 1.1.1.85). Catalysed by 3-isopropylmalate dehydrogenase: THIAE_06470.
4-Methyl-2-oxopentanoate <=> L-Leucine. L-Leucine + 2-Oxoglutarate <=> 4-Methyl-2-oxopentanoate + L-Glutamate (R01090, EC 2.6.1.42). Catalysed by branched-chain amino acid aminotransferase: THIAE_08300.
4-Methyl-2-oxopentanoate => 3-Methylbutanoyl-CoA. 4-Methyl-2-oxopentanoate + CoA + NAD+ <=> 3-Methylbutanoyl-CoA + CO2 + NADH + H+ (R01651, EC 1.2.1.25). Catalysed by dihydrolipoyl dehydrogenase: THIAE_02515, THIAE_05490.
2-(2'-Methylthio)ethylmalic acid <=> 3-(2'-Methylthio)ethylmalic acid (R08620, EC 4.2.1.170). Catalysed by 3-isopropylmalate/(R)-2-methylmalate dehydratase large subunit: THIAE_06480.
Links 2-Oxo-5-methylthiopentanoic acid and Homomethionine. 2-Oxo-5-methylthiopentanoic acid + L-Amino acid <=> Homomethionine + 2-Oxo acid (R08622, EC 2.6.1.-). Catalysed by branched-chain amino acid aminotransferase: THIAE_08300.
2-(3'-Methylthio)propylmalic acid <=> 3-(3'-Methylthio)propylmalic acid (R08624, EC 4.2.1.170). Catalysed by 3-isopropylmalate/(R)-2-methylmalate dehydratase large subunit: THIAE_06480.
Links 2-Oxo-6-methylthiohexanoic acid and Dihomomethionine. 2-Oxo-6-methylthiohexanoic acid + L-Amino acid <=> Dihomomethionine + 2-Oxo acid (R08626, EC 2.6.1.-). Catalysed by branched-chain amino acid aminotransferase: THIAE_08300.
2-(4'-Methylthio)butylmalic acid <=> 3-(4'-Methylthio)butylmalic acid (R08628, EC 4.2.1.170). Catalysed by 3-isopropylmalate/(R)-2-methylmalate dehydratase large subunit: THIAE_06480.
2-(5'-Methylthio)pentylmalic acid <=> 3-(5'-Methylthio)pentylmalic acid (R08634, EC 4.2.1.170). Catalysed by 3-isopropylmalate/(R)-2-methylmalate dehydratase large subunit: THIAE_06480.
2-(6'-Methylthio)hexylmalic acid <=> 3-(6'-Methylthio)hexylmalic acid (R08641, EC 4.2.1.170). Catalysed by 3-isopropylmalate/(R)-2-methylmalate dehydratase large subunit: THIAE_06480.
2-(7'-Methylthio)heptylmalic acid <=> 3-(7'-Methylthio)heptylmalic acid (R08645, EC 4.2.1.170). Catalysed by 3-isopropylmalate/(R)-2-methylmalate dehydratase large subunit: THIAE_06480.

## Modules complete in this genome
Valine/isoleucine biosynthesis, pyruvate => valine / 2-oxobutanoate => isoleucine (M00019)
Ornithine biosynthesis, glutamate => ornithine (M00028)
Ectoine biosynthesis, aspartate => ectoine (M00033)
Citrate cycle, first carbon oxidation, oxaloacetate => 2-oxoglutarate (M00010)
Leucine biosynthesis, 2-oxoisovalerate => 2-oxoisocaproate (M00432)
Pyruvate oxidation, pyruvate => acetyl-CoA (M00307)

## Related pathways
Citrate cycle (TCA cycle); Arginine biosynthesis; Alanine, aspartate and glutamate metabolism; Glycine, serine and threonine metabolism; Cysteine and methionine metabolism; Valine, leucine and isoleucine biosynthesis; Lysine biosynthesis; Lysine degradation; Pyruvate metabolism; Propanoate metabolism; Methane metabolism
